Amino sugar and nucleotide sugar metabolism in Streptococcus pyogenes JRS4
Subsystem of 1150773.3 (emmamglass/PATHGENN), a genome-scale metabolic model of Streptococcus pyogenes JRS4. It holds 13 reactions and 13 genes.
The model file names no subsystems; reactions are grouped by the subsystem or pathway that their identifiers have in BiGG, VMH, KEGG or MetaCyc, so a group may be only a fragment of its pathway.
The model names genes by KEGG entries, such as fbe:FF125_09250. These are probably homologs, not this organism's own genes.

1. chitobiose N-acetylglucosaminohydrolase, EC 3.2.1.52
   Chitobiose + H2O <=> 2 N-Acetyl-beta-D-glucosamine  (cytosol)
   Genes: fbe:FF125_09250 or cprv:CYPRO_2013 or stv:V470_10735

2. UDP-N-acetylmuramate:NADP+ oxidoreductase, EC 1.1.1.158, 1.3.1.98
   UDP-MurNAc + NADP <=> UDP-N-acetylglucosamine enolpyruvate + NADPH + H+  (cytosol)
   Genes: spi:MGAS10750_Spy0976

3. UDP-N-acetylmuramate:NADP+ oxidoreductase, EC 1.1.1.158, 1.3.1.98
   UDP-MurNAc + NAD <=> NADH + H+ + UDP-N-acetylglucosamine enolpyruvate  (cytosol)
   Genes: spi:MGAS10750_Spy0976

4. N-Acetyl-D-glucosamine 6-phosphate 2-epimerase, EC 5.1.3.9
   N-Acetyl-D-glucosamine 6-phosphate <=> N-Acetylmannosamine 6-phosphate  (cytosol)
   Genes: spa:M6_Spy0243

5. N-Acetyl-D-glucosamine-6-phosphate amidohydrolase, EC 3.5.1.25
   H2O + N-Acetyl-D-glucosamine 6-phosphate <=> Acetate + D-Glucosamine phosphate  (cytosol)
   Genes: spa:M6_Spy1436

6. Phosphoglucosamine Mutase, EC 5.4.2.10
   D-Glucosamine phosphate <=> D-Glucosamine1-phosphate  (cytosol)
   Genes: sph:MGAS10270_Spy0880

7. Glucosamine-1-Phosphate N-Acetyltransferase, EC 2.3.1.157
   Acetyl-CoA + D-Glucosamine1-phosphate => CoA + H+ + N-Acetyl-D-glucosamine1-phosphate  (cytosol)
   Genes: spa:M6_Spy0386

8. Udp-N-Acetylglucosamine Diphosphorylase, EC 2.7.7.23
   N-Acetyl-D-glucosamine1-phosphate + UTP <=> PPi + UDP-N-acetylglucosamine  (cytosol)
   Genes: spa:M6_Spy0386

9. Phosphoenolpyruvate:Udp-N-Acetyl-D-Glucosamine 1-Carboxyvinyl-Transferase, EC 2.5.1.7
   UDP-N-acetylglucosamine + Phosphoenolpyruvate => UDP-N-acetylglucosamine enolpyruvate + Phosphate  (cytosol)
   Genes: spa:M6_Spy1081 or spy:SPy_0763

10. UDP-N-acetyl-D-glucosamine 2-epimerase, EC 5.1.3.14
   UDP-N-acetylglucosamine <=> UDP-N-acetyl-D-mannosamine  (cytosol)

11. D-Glucosamine-6-Phosphate Aminohydrolase (Ketol Isomerizing), EC 3.5.99.6
   H2O + D-Glucosamine phosphate <=> NH3 + 6-O-phosphonato-beta-D-fructofuranose  (cytosol)
   Genes: spa:M6_Spy1114

12. N-Acetylneuraminate pyruvate-lyase (N-acetyl-D-mannosamine-forming), EC 4.1.3.3
   5-acetamido-3,5-dideoxy-D-glycero-beta-D-galacto-non-2-ulopyranosonate <=> N-Acetyl-D-mannosamine + Pyruvate  (cytosol)
   Genes: spa:M6_Spy0249

13. Udp-4-Deoxy-4-Formamido-L-Arabinose:Undecaprenyl-Phosphate 4-Deoxy-4-Formamido-L-Arabinosyltransferase, EC 2.4.2.-, 2.7.8.30
   UDP-L-Ara4FN + H+ + Undecaprenylphosphate <=> Undecaprenyl phosphate alpha-L-Ara4FN + UDP  (cytosol)
   Genes: acii:C4901_01075

Genes: fbe:FF125_09250, cprv:CYPRO_2013, stv:V470_10735, spi:MGAS10750_Spy0976, spa:M6_Spy1081, spy:SPy_0763, sph:MGAS10270_Spy0880, spa:M6_Spy0243, spa:M6_Spy1436, spa:M6_Spy1114, spa:M6_Spy0249, acii:C4901_01075, spa:M6_Spy0386